One subsystem of Cecum.out.p_ctg.gfa.seq.fa.len.circular.fa.045 (ParkinsonLab/ChickenGIT_modeling), a genome-scale metabolic model of an organism or community that the file does not name: 3 reactions and 2 genes.

- Glucose-1-phosphate + TTP <=> PPi + dTDPglucose in the cytosol. dTTP:alpha-D-glucose-1-phosphate thymidylyltransferase (EC 2.7.7.24), encoded by Cecum_out_p_ctg_gfa_seq_fa_len_circular__1102798_1101950.
- dTDPglucose => H2O + dTDP-4-oxo-6-deoxy-D-glucose in the cytosol. dTDPglucose 4,6-hydro-lyase (EC 4.2.1.46), encoded by Cecum_out_p_ctg_gfa_seq_fa_len_circular__1100462_1099521.
- dTDP-4-oxo-6-deoxy-D-glucose <=> dTDP-4-oxo-L-rhamnose in the cytosol. dTDP-4-dehydro-6-deoxy-D-glucose 3,5-epimerase (EC 5.1.3.13), no gene assigned.

Genes: Cecum_out_p_ctg_gfa_seq_fa_len_circular__1102798_1101950, Cecum_out_p_ctg_gfa_seq_fa_len_circular__1100462_1099521

Subsystem: dTDP-4-O-demethyl-beta-L-noviose biosynthesis